MAG9 (Sahak212/metabolic_models): gallate degradation III (anaerobic)
Organism: an organism or community that the file does not name
8 reactions and 4 genes.

1. Butyryl-CoA dehydrogenase (Etf complex) (rxn90001_c0), EC 1.3.1.109
   2 NADH + 2 Oxidizedferredoxin + Crotonyl-CoA → 2 NAD + Butyryl-CoA + 2 Reducedferredoxin  (cytosol)
   Genes: contig_422_pilon_pilon_152270_153238

2. Butanoyl-CoA:acetate CoA-transferase (rxn00875_c0), EC 2.8.3.1, 2.8.3.8
   Acetate + Butyryl-CoA ⇌ Acetyl-CoA + Butyrate  (cytosol)
   Genes: contig_64_pilon_pilon_407122_407976

3. acetyl-CoA:phosphate acetyltransferase (rxn00173_c0), EC 2.3.1.8
   Phosphate + Acetyl-CoA ⇌ CoA + Acetylphosphate  (cytosol)
   Genes: contig_201_pilon_pilon_571124_572107

4. ATP:acetate phosphotransferase (rxn00225_c0), EC 2.7.2.1
   ATP + Acetate ⇌ ADP + Acetylphosphate  (cytosol)
   Genes: contig_201_pilon_pilon_572148_573353

5. Acetoacetyl-CoA:acetate CoA-transferase (rxn00990_c0), EC 2.8.3.1, 2.8.3.8
   Acetate + Acetoacetyl-CoA ⇌ Acetyl-CoA + Acetoacetate  (cytosol)
   Genes: contig_64_pilon_pilon_407122_407976

6. 3-hydroxy-5-oxohexanoyl-CoA:acetate CoA-transferase (rxn07623_c0), EC 2.8.3.1, 2.8.3.8
   H+ + Acetyl-CoA + 3-Hydroxy-5-oxohexanoate ⇌ Acetate + 3-Hydroxy-5-oxohexanoyl-CoA  (cytosol)
   Genes: contig_64_pilon_pilon_407122_407976

7. Acyl-CoA:acetate CoA-transferase (rxn05833_c0), EC 2.8.3.1, 2.8.3.8
   Acetate + Acyl-CoA → H+ + Acetyl-CoA + Alkanate  (cytosol)
   Genes: contig_64_pilon_pilon_407122_407976

8. Acetyl-CoA:hexanoate-CoA transferase (rxn08733_c0), EC 2.8.3.1, 2.8.3.8
   Acetyl-CoA + Hexanoate ⇌ Acetate + Hexanoyl-CoA  (cytosol)
   Genes: contig_64_pilon_pilon_407122_407976